Metabolic pathways - Tropicibacter oceani (part 2 of 8)
KEGG pathway try01100
Organism: Tropicibacter oceani (Prokaryotes > Bacteria > Alphaproteobacteria > Tropicibacter)
Derived from the reference map by orthology, which does not show that the pathway is active here.

C5 isoprenoid biosynthesis, non-mevalonate pathway (module M00096, complete in this genome):
4) 4-(Cytidine 5'-diphospho)-2-C-methyl-D-erythritol <=> 2-Phospho-4-(cytidine 5'-diphospho)-2-C-methyl-D-erythritol. 4-(Cytidine 5'-diphospho)-2-C-methyl-D-erythritol + ATP <=> 2-Phospho-4-(cytidine 5'-diphospho)-2-C-methyl-D-erythritol + ADP (R05634, EC 2.7.1.148). Catalysed by 4-diphosphocytidyl-2-C-methyl-D-erythritol kinase: QF118_04615.
5) 2-Phospho-4-(cytidine 5'-diphospho)-2-C-methyl-D-erythritol <=> 2-C-Methyl-D-erythritol 2,4-cyclodiphosphate. 2-Phospho-4-(cytidine 5'-diphospho)-2-C-methyl-D-erythritol <=> 2-C-Methyl-D-erythritol 2,4-cyclodiphosphate + CMP (R05637, EC 4.6.1.12). Catalysed by 2-C-methyl-D-erythritol 4-phosphate cytidylyltransferase / 2-C-methyl-D-erythritol 2,4-cyclodiphosphate synthase: QF118_14470.
6) 2-C-Methyl-D-erythritol 2,4-cyclodiphosphate <=> 1-Hydroxy-2-methyl-2-butenyl 4-diphosphate. 2-C-Methyl-D-erythritol 2,4-cyclodiphosphate + 2 Reduced ferredoxin <=> 1-Hydroxy-2-methyl-2-butenyl 4-diphosphate + H2O + 2 Oxidized ferredoxin (R08689, EC 1.17.7.1). Catalysed by (E)-4-hydroxy-3-methylbut-2-enyl-diphosphate synthase: ispG (QF118_12170). Alternatively: 1-Hydroxy-2-methyl-2-butenyl 4-diphosphate + H2O + Oxidized flavodoxin <=> 2-C-Methyl-D-erythritol 2,4-cyclodiphosphate + Reduced flavodoxin (R10859, EC 1.17.7.3). Catalysed by (E)-4-hydroxy-3-methylbut-2-enyl-diphosphate synthase: ispG.
7) 1-Hydroxy-2-methyl-2-butenyl 4-diphosphate <=> Isopentenyl diphosphate. 1-Hydroxy-2-methyl-2-butenyl 4-diphosphate + 2 Reduced ferredoxin + 2 H+ <=> Isopentenyl diphosphate + 2 Oxidized ferredoxin + H2O (R05884, EC 1.17.7.4). Catalysed by 4-hydroxy-3-methylbut-2-en-1-yl diphosphate reductase: ispH (QF118_05215).
8) Isopentenyl diphosphate <=> Dimethylallyl diphosphate (R01123, EC 5.3.3.2). Catalysed by isopentenyl-diphosphate Delta-isomerase: idi (QF118_03475).

Gluconeogenesis, oxaloacetate => fructose-6P (module M00003, complete in this genome):
1) Oxaloacetate <=> Phosphoenolpyruvate. ATP + Oxaloacetate <=> ADP + Phosphoenolpyruvate + CO2 (R00341, EC 4.1.1.49). Catalysed by phosphoenolpyruvate carboxykinase (ATP): QF118_06405.
2) Phosphoenolpyruvate <=> 2-Phospho-D-glycerate. Reaction R00658 (eno), as in step 9 of module M00001.
3) 2-Phospho-D-glycerate <=> 3-Phospho-D-glycerate. Reaction R01518 (gpmI), as in step 8 of module M00001.
4) 3-Phospho-D-glycerate <=> 3-Phospho-D-glyceroyl phosphate. Reaction R01512 (QF118_11300), as in step 7 of module M00001.
5) 3-Phospho-D-glyceroyl phosphate <=> D-Glyceraldehyde 3-phosphate. Reaction R01061 (gap), as in step 6 of module M00001.
6) D-Glyceraldehyde 3-phosphate <=> Glycerone phosphate. Reaction R01015 (tpiA), as in step 5 of module M00001.
7) Glycerone phosphate + D-Glyceraldehyde 3-phosphate <=> D-Fructose 1,6-bisphosphate. Reaction R01068 (QF118_14370, QF118_01865), as in step 4 of module M00001.
8) D-Fructose 1,6-bisphosphate <=> D-Fructose 6-phosphate. D-Fructose 1,6-bisphosphate + H2O <=> D-Fructose 6-phosphate + Orthophosphate (R00762, EC 3.1.3.11). Catalysed by fructose-1,6-bisphosphatase II / sedoheptulose-1,7-bisphosphatase: glpX (QF118_17540).

Shikimate pathway, phosphoenolpyruvate + erythrose-4P => chorismate (module M00022, complete in this genome):
1) Phosphoenolpyruvate + D-Erythrose 4-phosphate <=> 2-Dehydro-3-deoxy-D-arabino-heptonate 7-phosphate. Phosphoenolpyruvate + D-Erythrose 4-phosphate + H2O <=> 2-Dehydro-3-deoxy-D-arabino-heptonate 7-phosphate + Orthophosphate (R01826, EC 2.5.1.54). Catalysed by 3-deoxy-7-phosphoheptulonate synthase: QF118_13170.
2) 2-Dehydro-3-deoxy-D-arabino-heptonate 7-phosphate <=> 3-Dehydroquinate. 2-Dehydro-3-deoxy-D-arabino-heptonate 7-phosphate <=> 3-Dehydroquinate + Orthophosphate (R03083, EC 4.2.3.4). Catalysed by 3-dehydroquinate synthase: aroB (QF118_12675).
3) 3-Dehydroquinate <=> 3-Dehydroshikimate. 3-Dehydroquinate <=> 3-Dehydroshikimate + H2O (R03084, EC 4.2.1.10). Catalysed by 3-dehydroquinate dehydratase II: aroQ (QF118_13100).
4) 3-Dehydroshikimate <=> Shikimate. Shikimate + NADP+ <=> 3-Dehydroshikimate + NADPH + H+ (R02413, EC 1.1.1.25). Catalysed by shikimate dehydrogenase: aroE (QF118_01350), QF118_03235.
5) Shikimate <=> Shikimate 3-phosphate. ATP + Shikimate <=> ADP + Shikimate 3-phosphate (R02412, EC 2.7.1.71). Catalysed by shikimate kinase: QF118_12670.
6) Shikimate 3-phosphate <=> 5-O-(1-Carboxyvinyl)-3-phosphoshikimate. Phosphoenolpyruvate + Shikimate 3-phosphate <=> Orthophosphate + 5-O-(1-Carboxyvinyl)-3-phosphoshikimate (R03460, EC 2.5.1.19). Catalysed by 3-phosphoshikimate 1-carboxyvinyltransferase: aroA (QF118_07890).
7) 5-O-(1-Carboxyvinyl)-3-phosphoshikimate <=> Chorismate. 5-O-(1-Carboxyvinyl)-3-phosphoshikimate <=> Chorismate + Orthophosphate (R01714, EC 4.2.3.5). Catalysed by chorismate synthase: aroC (QF118_07565).

UDP-MurNAc biosynthesis, Fru-6P => UDP-MurNAc (module M00995, complete in this genome):
1) D-Fructose 6-phosphate <=> D-Glucosamine 6-phosphate. L-Glutamine + D-Fructose 6-phosphate <=> L-Glutamate + D-Glucosamine 6-phosphate (R00768, EC 2.6.1.16). Catalysed by glutamine---fructose-6-phosphate transaminase (isomerizing): glmS (QF118_11350).
2) D-Glucosamine 6-phosphate <=> alpha-D-Glucosamine 1-phosphate. alpha-D-Glucosamine 1-phosphate <=> D-Glucosamine 6-phosphate (R02060, EC 5.4.2.10). Catalysed by phosphoglucosamine mutase: glmM (QF118_09875).
3) alpha-D-Glucosamine 1-phosphate <=> N-Acetyl-alpha-D-glucosamine 1-phosphate. Acetyl-CoA + alpha-D-Glucosamine 1-phosphate <=> CoA + N-Acetyl-alpha-D-glucosamine 1-phosphate (R05332, EC 2.3.1.157). Catalysed by bifunctional UDP-N-acetylglucosamine pyrophosphorylase / glucosamine-1-phosphate N-acetyltransferase: glmU (QF118_11355).
4) N-Acetyl-alpha-D-glucosamine 1-phosphate <=> UDP-N-acetyl-alpha-D-glucosamine. UTP + N-Acetyl-alpha-D-glucosamine 1-phosphate <=> Diphosphate + UDP-N-acetyl-alpha-D-glucosamine (R00416, EC 2.7.7.23). Catalysed by bifunctional UDP-N-acetylglucosamine pyrophosphorylase / glucosamine-1-phosphate N-acetyltransferase: glmU.
5) UDP-N-acetyl-alpha-D-glucosamine <=> UDP-N-acetyl-3-(1-carboxyvinyl)-D-glucosamine. Phosphoenolpyruvate + UDP-N-acetyl-alpha-D-glucosamine <=> UDP-N-acetyl-3-(1-carboxyvinyl)-D-glucosamine + Orthophosphate (R00660, EC 2.5.1.7). Catalysed by UDP-N-acetylglucosamine 1-carboxyvinyltransferase: murA (QF118_16300).
6) UDP-N-acetyl-3-(1-carboxyvinyl)-D-glucosamine <=> UDP-N-acetylmuramate. UDP-N-acetylmuramate + NAD+ <=> UDP-N-acetyl-3-(1-carboxyvinyl)-D-glucosamine + NADH + H+ (R03191, EC 1.3.1.98). Catalysed by UDP-N-acetylmuramate dehydrogenase: murB (QF118_15430). Alternatively: UDP-N-acetylmuramate + NADP+ <=> UDP-N-acetyl-3-(1-carboxyvinyl)-D-glucosamine + NADPH + H+ (R03192, EC 1.3.1.98). Catalysed by UDP-N-acetylmuramate dehydrogenase: murB.

Tryptophan biosynthesis, chorismate => tryptophan (module M00023, complete in this genome):
1) Chorismate <=> Anthranilate. Chorismate + Ammonia <=> Anthranilate + Pyruvate + H2O (R00985, EC 4.1.3.27). Catalysed by anthranilate synthase component I: trpE (QF118_13450); anthranilate synthase component II: QF118_14580. Alternatively: Chorismate + L-Glutamine <=> Anthranilate + Pyruvate + L-Glutamate (R00986, EC 4.1.3.27). Catalysed by anthranilate synthase component I: trpE; anthranilate synthase component II: QF118_14580.
2) Anthranilate <=> N-(5-Phospho-D-ribosyl)anthranilate. N-(5-Phospho-D-ribosyl)anthranilate + Diphosphate <=> Anthranilate + 5-Phospho-alpha-D-ribose 1-diphosphate (R01073, EC 2.4.2.18). Catalysed by anthranilate phosphoribosyltransferase: trpD (QF118_14585).
3) N-(5-Phospho-D-ribosyl)anthranilate <=> 1-(2-Carboxyphenylamino)-1-deoxy-D-ribulose 5-phosphate (R03509, EC 5.3.1.24). Catalysed by phosphoribosylanthranilate isomerase: QF118_08015.
4) 1-(2-Carboxyphenylamino)-1-deoxy-D-ribulose 5-phosphate <=> Indoleglycerol phosphate. 1-(2-Carboxyphenylamino)-1-deoxy-D-ribulose 5-phosphate <=> Indoleglycerol phosphate + CO2 + H2O (R03508, EC 4.1.1.48). Catalysed by indole-3-glycerol phosphate synthase: trpC (QF118_14595).
5) Indoleglycerol phosphate <=> L-Tryptophan. L-Serine + Indoleglycerol phosphate <=> L-Tryptophan + D-Glyceraldehyde 3-phosphate + H2O (R02722, EC 4.2.1.20). Catalysed by tryptophan synthase alpha chain: trpA (QF118_09085); tryptophan synthase beta chain: trpB (QF118_09015).

Ornithine biosynthesis, glutamate => ornithine (module M00028, complete in this genome):
1) L-Glutamate <=> N-Acetyl-L-glutamate. Acetyl-CoA + L-Glutamate <=> CoA + N-Acetyl-L-glutamate (R00259, EC 2.3.1.1). Catalysed by glutamate N-acetyltransferase / amino-acid N-acetyltransferase: argJ (QF118_01805).
2) N-Acetyl-L-glutamate <=> N-Acetyl-L-glutamate 5-phosphate. ATP + N-Acetyl-L-glutamate <=> ADP + N-Acetyl-L-glutamate 5-phosphate (R02649, EC 2.7.2.8). Catalysed by acetylglutamate kinase: argB (QF118_06870).
3) N-Acetyl-L-glutamate 5-phosphate <=> N-Acetyl-L-glutamate 5-semialdehyde. N-Acetyl-L-glutamate 5-semialdehyde + Orthophosphate + NADP+ <=> N-Acetyl-L-glutamate 5-phosphate + NADPH + H+ (R03443, EC 1.2.1.38). Catalysed by N-acetyl-gamma-glutamyl-phosphate reductase: argC (QF118_14030).
4) N-Acetyl-L-glutamate 5-semialdehyde <=> N-Acetylornithine. N-Acetylornithine + 2-Oxoglutarate <=> N-Acetyl-L-glutamate 5-semialdehyde + L-Glutamate (R02283, EC 2.6.1.11). Catalysed by acetylornithine/N-succinyldiaminopimelate aminotransferase: QF118_17455.
5) N-Acetylornithine <=> L-Ornithine. N-Acetylornithine + H2O <=> Acetate + L-Ornithine (R00669, EC 3.5.1.16). Catalysed by acetylornithine deacetylase: argE (QF118_00135), argE (QF118_15100), argE (QF118_18910). Alternatively: N-Acetylornithine + L-Glutamate <=> L-Ornithine + N-Acetyl-L-glutamate (R02282, EC 2.3.1.35). Catalysed by glutamate N-acetyltransferase / amino-acid N-acetyltransferase: argJ.

Pyrimidine degradation, uracil => beta-alanine, thymine => 3-aminoisobutanoate (module M00046, complete in this genome):
1) Uracil <=> 5,6-Dihydrouracil. 5,6-Dihydrouracil + NAD+ <=> Uracil + NADH + H+ (R00977, EC 1.3.1.1). Catalysed by dihydropyrimidine dehydrogenase (NAD+) subunit PreT: QF118_10265; dihydropyrimidine dehydrogenase (NAD+) subunit PreA: preA (QF118_10270).
2) 5,6-Dihydrouracil <=> 3-Ureidopropionate. 5,6-Dihydrouracil + H2O <=> 3-Ureidopropionate (R02269, EC 3.5.2.2). Catalysed by dihydropyrimidinase: hydA (QF118_10290).
3) 3-Ureidopropionate <=> beta-Alanine. 3-Ureidopropionate + H2O <=> beta-Alanine + CO2 + Ammonia (R00905, EC 3.5.1.6). Catalysed by beta-ureidopropionase / N-carbamoyl-L-amino-acid hydrolase: QF118_10280.
4) New starting compound: Thymine <=> (R)-5,6-Dihydrothymine. (R)-5,6-Dihydrothymine + NAD+ <=> Thymine + NADH + H+ (R11026, EC 1.3.1.1). Catalysed by dihydropyrimidine dehydrogenase (NAD+) subunit PreT: QF118_10265; dihydropyrimidine dehydrogenase (NAD+) subunit PreA: preA.
5) (R)-5,6-Dihydrothymine <=> (R)-3-Ureidoisobutyrate. (R)-5,6-Dihydrothymine + H2O <=> (R)-3-Ureidoisobutyrate (R03055, EC 3.5.2.2). Catalysed by dihydropyrimidinase: hydA.
6) (R)-3-Ureidoisobutyrate <=> (R)-3-Amino-2-methylpropanoate. (R)-3-Ureidoisobutyrate + H2O <=> (R)-3-Amino-2-methylpropanoate + CO2 + Ammonia (R04666, EC 3.5.1.6). Catalysed by beta-ureidopropionase / N-carbamoyl-L-amino-acid hydrolase: QF118_10280.

Adenine ribonucleotide degradation, AMP => Urate (module M00958, complete in this genome):
1) AMP <=> IMP. Reaction R00181. No gene is listed for this step.
2) IMP <=> Inosine. IMP + H2O <=> Inosine + Orthophosphate (R01126, EC 3.1.3.5). Catalysed by 5'/3'-nucleotidase: surE (QF118_14265); 5'-nucleotidase / UDP-sugar diphosphatase: QF118_08040.
3) From the substrate of step 1: AMP <=> Adenosine. AMP + H2O <=> Adenosine + Orthophosphate (R00183, EC 3.1.3.5). Catalysed by 5'/3'-nucleotidase: surE; 5'-nucleotidase / UDP-sugar diphosphatase: QF118_08040.
4) Adenosine <=> Inosine. Adenosine + H2O <=> Inosine + Ammonia (R01560, EC 3.5.4.4). Catalysed by adenosine deaminase: QF118_08175; purine-nucleoside/S-methyl-5'-thioadenosine phosphorylase / adenosine deaminase: pgeF (QF118_01430).
5) Inosine <=> Hypoxanthine. Inosine + Orthophosphate <=> Hypoxanthine + alpha-D-Ribose 1-phosphate (R01863, EC 2.4.2.1). Catalysed by purine-nucleoside phosphorylase: deoD (QF118_18605); purine-nucleoside/S-methyl-5'-thioadenosine phosphorylase / adenosine deaminase: pgeF.
6) Hypoxanthine <=> Xanthine. Hypoxanthine + NAD+ + H2O <=> Xanthine + NADH + H+ (R01768, EC 1.17.1.4). Catalysed by xanthine dehydrogenase small subunit: xdhA (QF118_05820); xanthine dehydrogenase large subunit: xdhB (QF118_05815).
7) Xanthine <=> Urate. Xanthine + NAD+ + H2O <=> Urate + NADH + H+ (R02103, EC 1.17.1.4). Catalysed by xanthine dehydrogenase small subunit: xdhA; xanthine dehydrogenase large subunit: xdhB.

Guanine ribonucleotide biosynthesis, IMP => GDP,GTP (module M00050, complete in this genome):
1) IMP <=> Xanthosine 5'-phosphate. IMP + NAD+ + H2O <=> Xanthosine 5'-phosphate + NADH + H+ (R01130, EC 1.1.1.205). Catalysed by IMP dehydrogenase: guaB (QF118_13805).
2) Xanthosine 5'-phosphate <=> GMP. ATP + Xanthosine 5'-phosphate + Ammonia <=> AMP + Diphosphate + GMP (R01230, EC 6.3.5.2). Catalysed by GMP synthase (glutamine-hydrolysing): QF118_09985, guaA (QF118_14545). Alternatively: ATP + Xanthosine 5'-phosphate + L-Glutamine + H2O <=> AMP + Diphosphate + GMP + L-Glutamate (R01231, EC 6.3.5.2). Catalysed by GMP synthase (glutamine-hydrolysing): QF118_09985, guaA.
3) GMP <=> GDP. ATP + GMP <=> ADP + GDP (R00332, EC 2.7.4.8). Catalysed by guanylate kinase: gmk (QF118_13155).
4) GDP <=> GTP. ATP + GDP <=> ADP + GTP (R00330, EC 2.7.4.6). Catalysed by nucleoside-diphosphate kinase: ndk (QF118_11130).

Pyrimidine ribonucleotide biosynthesis, UMP => UDP/UTP,CDP/CTP (module M00052, complete in this genome):
1) UMP <=> UDP. ATP + UMP <=> ADP + UDP (R00158, EC 2.7.4.22). Catalysed by uridylate kinase: pyrH (QF118_12725).
2) UDP <=> UTP. ATP + UDP <=> ADP + UTP (R00156, EC 2.7.4.6). Catalysed by nucleoside-diphosphate kinase: ndk.
3) UTP <=> CTP. ATP + UTP + Ammonia <=> ADP + Orthophosphate + CTP (R00571, EC 6.3.4.2). Catalysed by CTP synthase: QF118_15845. Alternatively: ATP + UTP + L-Glutamine + H2O <=> ADP + Orthophosphate + CTP + L-Glutamate (R00573, EC 6.3.4.2). Catalysed by CTP synthase: QF118_15845.
4) CTP <=> CDP. ATP + CDP <=> ADP + CTP (R00570, EC 2.7.4.6). Catalysed by nucleoside-diphosphate kinase: ndk.

Ectoine biosynthesis, aspartate => ectoine (module M00033, complete in this genome):
1) L-Aspartate <=> 4-Phospho-L-aspartate. Reaction R00480 (QF118_16330, QF118_16645), as in step 1 of module M00016.
2) 4-Phospho-L-aspartate <=> L-Aspartate 4-semialdehyde. Reaction R02291 (QF118_01675), as in step 2 of module M00016.
3) L-Aspartate 4-semialdehyde <=> L-2,4-Diaminobutanoate. L-Glutamate + L-Aspartate 4-semialdehyde <=> 2-Oxoglutarate + L-2,4-Diaminobutanoate (R06977, EC 2.6.1.76). Catalysed by diaminobutyrate-2-oxoglutarate transaminase: ectB (QF118_16635); L-2,4-diaminobutyrate transaminase: QF118_01995.
4) L-2,4-Diaminobutanoate <=> N(gamma)-Acetyldiaminobutyrate. L-2,4-Diaminobutanoate + Acetyl-CoA <=> N(gamma)-Acetyldiaminobutyrate + CoA (R06978, EC 2.3.1.178). Catalysed by L-2,4-diaminobutyric acid acetyltransferase: ectA (QF118_16630).
5) N(gamma)-Acetyldiaminobutyrate <=> Ectoine. N(gamma)-Acetyldiaminobutyrate <=> H2O + Ectoine (R06979, EC 4.2.1.108). Catalysed by L-ectoine synthase: QF118_16640.

Pentose phosphate pathway, non-oxidative phase, fructose-6P => ribose-5P (module M00007, complete in this genome):
1) D-Fructose 6-phosphate + D-Glyceraldehyde 3-phosphate <=> D-Erythrose 4-phosphate + D-Xylulose 5-phosphate (R01067, EC 2.2.1.1). Catalysed by transketolase: QF118_09325, QF118_09330, tkt (QF118_12110), tkt (QF118_14835).
2) D-Erythrose 4-phosphate + D-Fructose 6-phosphate <=> Sedoheptulose 7-phosphate + D-Glyceraldehyde 3-phosphate. Sedoheptulose 7-phosphate + D-Glyceraldehyde 3-phosphate <=> D-Erythrose 4-phosphate + D-Fructose 6-phosphate (R08575, EC 2.2.1.2). Catalysed by transaldolase: fsa (QF118_00660).
3) Sedoheptulose 7-phosphate + D-Glyceraldehyde 3-phosphate <=> D-Ribose 5-phosphate + D-Xylulose 5-phosphate (R01641, EC 2.2.1.1). Catalysed by transketolase: QF118_09325, QF118_09330, tkt.
4) D-Xylulose 5-phosphate <=> D-Ribulose 5-phosphate. D-Ribulose 5-phosphate <=> D-Xylulose 5-phosphate (R01529, EC 5.1.3.1). Catalysed by ribulose-phosphate 3-epimerase: rpe (QF118_18535).
5) D-Ribulose 5-phosphate <=> D-Ribose 5-phosphate. D-Ribose 5-phosphate <=> D-Ribulose 5-phosphate (R01056, EC 5.3.1.6). Catalysed by ribose 5-phosphate isomerase A: rpiA (QF118_09910).

Coenzyme A biosynthesis, pantothenate => CoA (module M00120, complete in this genome):
1) Pantothenate <=> D-4'-Phosphopantothenate. ATP + Pantothenate <=> ADP + D-4'-Phosphopantothenate (R03018, EC 2.7.1.33). Catalysed by type III pantothenate kinase: QF118_11550.
2) D-4'-Phosphopantothenate <=> (R)-4'-Phosphopantothenoyl-L-cysteine. CTP + D-4'-Phosphopantothenate + L-Cysteine <=> CMP + Diphosphate + (R)-4'-Phosphopantothenoyl-L-cysteine (R04231, EC 6.3.2.5). Catalysed by phosphopantothenoylcysteine decarboxylase / phosphopantothenate---cysteine ligase: coaBC (QF118_07495).
3) (R)-4'-Phosphopantothenoyl-L-cysteine <=> Pantetheine 4'-phosphate. (R)-4'-Phosphopantothenoyl-L-cysteine <=> Pantetheine 4'-phosphate + CO2 (R03269, EC 4.1.1.36). Catalysed by phosphopantothenoylcysteine decarboxylase / phosphopantothenate---cysteine ligase: coaBC.
4) Pantetheine 4'-phosphate <=> Dephospho-CoA. ATP + Pantetheine 4'-phosphate <=> Diphosphate + Dephospho-CoA (R03035, EC 2.7.7.3). Catalysed by pantetheine-phosphate adenylyltransferase: coaD (QF118_13890).
5) Dephospho-CoA <=> CoA. ATP + Dephospho-CoA <=> ADP + CoA (R00130, EC 2.7.1.24). Catalysed by dephospho-CoA kinase: coaE (QF118_03230).

Galactonate degradation, De Ley-Doudoroff pathway, galactonate => glycerate-3P (module M00552, complete in this genome):
1) D-Galactonate <=> 2-Dehydro-3-deoxy-D-galactonate. D-Galactonate <=> 2-Dehydro-3-deoxy-D-galactonate + H2O (R03033, EC 4.2.1.6). Catalysed by galactonate dehydratase: QF118_04790.
2) 2-Dehydro-3-deoxy-D-galactonate <=> 2-Dehydro-3-deoxy-6-phospho-D-galactonate. ATP + 2-Dehydro-3-deoxy-D-galactonate <=> ADP + 2-Dehydro-3-deoxy-6-phospho-D-galactonate (R03387, EC 2.7.1.58). Catalysed by 2-dehydro-3-deoxygalactonokinase: QF118_17070.
3) 2-Dehydro-3-deoxy-6-phospho-D-galactonate <=> D-Glyceraldehyde 3-phosphate. 2-Dehydro-3-deoxy-6-phospho-D-galactonate <=> Pyruvate + D-Glyceraldehyde 3-phosphate (R01064, EC 4.1.2.21). Catalysed by 2-dehydro-3-deoxyphosphogalactonate aldolase: QF118_08790.
4) D-Glyceraldehyde 3-phosphate <=> 3-Phospho-D-glyceroyl phosphate. Reaction R01061 (gap), as in step 6 of module M00001.
5) 3-Phospho-D-glyceroyl phosphate <=> 3-Phospho-D-glycerate. Reaction R01512 (QF118_11300), as in step 7 of module M00001.

Molybdenum cofactor biosynthesis, GTP => molybdenum cofactor (module M00880, complete in this genome):
1) GTP <=> (8S)-3',8-Cyclo-7,8-dihydroguanosine 5'-triphosphate. GTP + S-Adenosyl-L-methionine + Reduced acceptor <=> (8S)-3',8-Cyclo-7,8-dihydroguanosine 5'-triphosphate + 5'-Deoxyadenosine + L-Methionine + Acceptor (R09394, EC 4.1.99.22). Catalysed by GTP 3',8-cyclase: moaA (QF118_11335).
2) (8S)-3',8-Cyclo-7,8-dihydroguanosine 5'-triphosphate <=> Precursor Z. (8S)-3',8-Cyclo-7,8-dihydroguanosine 5'-triphosphate + H2O <=> Precursor Z + Diphosphate (R11372, EC 4.6.1.17). Catalysed by cyclic pyranopterin monophosphate synthase: moaC (QF118_14600).
3) Precursor Z <=> Molybdopterin. Precursor Z + 2 Thiocarboxy-[sulfur-carrier protein] <=> Molybdopterin + 2 Sulfur-carrier protein (R09395, EC 2.8.1.12). Catalysed by molybdopterin synthase catalytic subunit: QF118_05120.
4) Molybdopterin <=> Adenylated molybdopterin. ATP + Molybdopterin <=> Diphosphate + Adenylated molybdopterin (R09726, EC 2.7.7.75). Catalysed by molybdopterin adenylyltransferase: moaB (QF118_04485).
5) Adenylated molybdopterin <=> Molybdoenzyme molybdenum cofactor. Adenylated molybdopterin + Molybdate <=> Molybdoenzyme molybdenum cofactor + AMP + H2O (R09735, EC 2.10.1.1). Catalysed by molybdopterin molybdotransferase: QF118_04585, QF118_14605, QF118_17230.

Adenine ribonucleotide biosynthesis, IMP => ADP,ATP (module M00049, complete in this genome):
1) IMP <=> N6-(1,2-Dicarboxyethyl)-AMP. GTP + IMP + L-Aspartate <=> GDP + Orthophosphate + N6-(1,2-Dicarboxyethyl)-AMP (R01135, EC 6.3.4.4). Catalysed by adenylosuccinate synthase: QF118_15825.
2) N6-(1,2-Dicarboxyethyl)-AMP <=> AMP. N6-(1,2-Dicarboxyethyl)-AMP <=> Fumarate + AMP (R01083, EC 4.3.2.2). Catalysed by adenylosuccinate lyase: purB.
3) AMP <=> ADP. ATP + AMP <=> 2 ADP (R00127, EC 2.7.4.3). Catalysed by adenylate kinase: QF118_06780, QF118_10550.
4) ADP <=> ATP. ATP + NDP <=> ADP + Nucleoside triphosphate (R00331, EC 2.7.4.6). Catalysed by nucleoside-diphosphate kinase: ndk.

Polyamine biosynthesis, arginine => agmatine => putrescine => spermidine (module M00133, complete in this genome):
1) L-Arginine <=> Agmatine. L-Arginine <=> Agmatine + CO2 (R00566, EC 4.1.1.19). Catalysed by arginine decarboxylase: QF118_16960.
2) Agmatine <=> Putrescine. Agmatine + H2O <=> Putrescine + Urea (R01157, EC 3.5.3.11). Catalysed by agmatinase: speB (QF118_11045), speB (QF118_13810).
3) New starting compound: S-Adenosyl-L-methionine <=> S-Adenosylmethioninamine. S-Adenosyl-L-methionine + H+ <=> S-Adenosylmethioninamine + CO2 (R00178, EC 4.1.1.50). Catalysed by S-adenosylmethionine decarboxylase: speD (QF118_11960).
4) S-Adenosylmethioninamine + Putrescine <=> Spermidine. S-Adenosylmethioninamine + Putrescine <=> 5'-Methylthioadenosine + Spermidine (R01920, EC 2.5.1.16). Catalysed by spermidine synthase: QF118_03655.

C1-unit interconversion, prokaryotes (module M00140, complete in this genome):
1) Tetrahydrofolate <=> 5,10-Methylenetetrahydrofolate. 5,10-Methylenetetrahydrofolate + Glycine + H2O <=> Tetrahydrofolate + L-Serine (R00945, EC 2.1.2.1). Catalysed by glycine hydroxymethyltransferase: glyA (QF118_08130), QF118_18610.
2) 5,10-Methylenetetrahydrofolate <=> 5,10-Methenyltetrahydrofolate. 5,10-Methylenetetrahydrofolate + NADP+ <=> 5,10-Methenyltetrahydrofolate + NADPH (R01220, EC 1.5.1.5). Catalysed by methylenetetrahydrofolate dehydrogenase (NADP+) / methenyltetrahydrofolate cyclohydrolase: folD (QF118_05735).
3) 5,10-Methenyltetrahydrofolate <=> 10-Formyltetrahydrofolate. 5,10-Methenyltetrahydrofolate + H2O <=> 10-Formyltetrahydrofolate + H+ (R01655, EC 3.5.4.9). Catalysed by methylenetetrahydrofolate dehydrogenase (NADP+) / methenyltetrahydrofolate cyclohydrolase: folD.
4) 10-Formyltetrahydrofolate <=> Tetrahydrofolate. Tetrahydrofolate + Formate + ATP <=> ADP + Orthophosphate + 10-Formyltetrahydrofolate (R00943, EC 6.3.4.3). Catalysed by formate--tetrahydrofolate ligase: QF118_05730.

Entner-Doudoroff pathway, glucose-6P => glyceraldehyde-3P + pyruvate (module M00008, complete in this genome):
1) beta-D-Glucose 6-phosphate <=> D-Glucono-1,5-lactone 6-phosphate. beta-D-Glucose 6-phosphate + NADP+ <=> D-Glucono-1,5-lactone 6-phosphate + NADPH + H+ (R02736, EC 1.1.1.363, 1.1.1.49). Catalysed by glucose-6-phosphate 1-dehydrogenase: zwf (QF118_14675).
2) D-Glucono-1,5-lactone 6-phosphate <=> 6-Phospho-D-gluconate. D-Glucono-1,5-lactone 6-phosphate + H2O <=> 6-Phospho-D-gluconate (R02035, EC 3.1.1.31). Catalysed by 6-phosphogluconolactonase: pgl (QF118_14670).
3) 6-Phospho-D-gluconate <=> 2-Dehydro-3-deoxy-6-phospho-D-gluconate. 6-Phospho-D-gluconate <=> 2-Dehydro-3-deoxy-6-phospho-D-gluconate + H2O (R02036, EC 4.2.1.12). Catalysed by phosphogluconate dehydratase: edd (QF118_12345).
4) 2-Dehydro-3-deoxy-6-phospho-D-gluconate <=> D-Glyceraldehyde 3-phosphate + Pyruvate (R05605, EC 4.1.2.14). Catalysed by 2-dehydro-3-deoxyphosphogluconate aldolase / (4S)-4-hydroxy-2-oxoglutarate aldolase: QF118_12340.

Glycine cleavage system (module M00621, complete in this genome):
1) Glycine + Lipoylprotein <=> [Protein]-S8-aminomethyldihydrolipoyllysine + CO2 (R03425, EC 1.4.4.2). Catalysed by glycine cleavage system P protein (glycine dehydrogenase): gcvP (QF118_04325).
2) [Protein]-S8-aminomethyldihydrolipoyllysine + Tetrahydrofolate <=> Dihydrolipoylprotein + 5,10-Methylenetetrahydrofolate + Ammonia (R04125, EC 2.1.2.10). Catalysed by glycine cleavage system T protein (aminomethyltransferase): gcvT (QF118_04315).
3) Dihydrolipoylprotein <=> Lipoylprotein. Dihydrolipoylprotein + NAD+ <=> Lipoylprotein + NADH + H+ (R03815, EC 1.8.1.4). Catalysed by dihydrolipoyl dehydrogenase: lpdA.
4) From the substrate of step 2: Glycine + Tetrahydrofolate <=> Ammonia + 5,10-Methylenetetrahydrofolate. Glycine + Tetrahydrofolate + NAD+ <=> 5,10-Methylenetetrahydrofolate + Ammonia + CO2 + NADH + H+ (R01221, EC 1.4.1.27). Catalysed by glycine cleavage system P protein (glycine dehydrogenase): gcvP; dihydrolipoyl dehydrogenase: lpdA; glycine cleavage system T protein (aminomethyltransferase): gcvT; glycine cleavage system H protein: gcvH (QF118_04320).

Leucine biosynthesis, 2-oxoisovalerate => 2-oxoisocaproate (module M00432, complete in this genome):
1) 3-Methyl-2-oxobutanoic acid + Acetyl-CoA <=> alpha-Isopropylmalate. alpha-Isopropylmalate + CoA <=> Acetyl-CoA + 3-Methyl-2-oxobutanoic acid + H2O (R01213, EC 2.3.3.13). Catalysed by 2-isopropylmalate synthase: QF118_02670, cimA (QF118_15040).
2) alpha-Isopropylmalate => (2R,3S)-3-Isopropylmalate. alpha-Isopropylmalate <=> 2-Isopropylmaleate + H2O (R03968, EC 4.2.1.33). Catalysed by 3-isopropylmalate/(R)-2-methylmalate dehydratase large subunit: leuC (QF118_03975); 3-isopropylmalate/(R)-2-methylmalate dehydratase small subunit: leuD (QF118_03985). Then: (2R,3S)-3-Isopropylmalate <=> 2-Isopropylmaleate + H2O (R04001, EC 4.2.1.33). Catalysed by 3-isopropylmalate/(R)-2-methylmalate dehydratase large subunit: leuC; 3-isopropylmalate/(R)-2-methylmalate dehydratase small subunit: leuD.
3) (2R,3S)-3-Isopropylmalate <=> 4-Methyl-2-oxopentanoate. (2R,3S)-3-Isopropylmalate + NAD+ <=> (2S)-2-Isopropyl-3-oxosuccinate + NADH + H+ (R04426, EC 1.1.1.85). Catalysed by 3-isopropylmalate dehydrogenase: leuB (QF118_04010). Then: 4-Methyl-2-oxopentanoate + CO2 <=> (2S)-2-Isopropyl-3-oxosuccinate (R01652). Non-enzymatic.

Fatty acid biosynthesis, initiation (module M00082, complete in this genome):
1) Acetyl-CoA <=> Malonyl-CoA. ATP + Acetyl-CoA + HCO3- <=> ADP + Orthophosphate + Malonyl-CoA (R00742, EC 6.4.1.2). Catalysed by acetyl-CoA carboxylase, biotin carboxylase subunit: accC (QF118_18080); acetyl-CoA carboxylase carboxyl transferase subunit alpha: QF118_05610; acetyl-CoA carboxylase carboxyl transferase subunit beta: accD (QF118_01240); acetyl-CoA carboxylase biotin carboxyl carrier protein: accB (QF118_18075).
2) Malonyl-CoA <=> Malonyl-[acyl-carrier protein]. Malonyl-CoA + Acyl-carrier protein <=> CoA + Malonyl-[acyl-carrier protein] (R01626, EC 2.3.1.39). Catalysed by [acyl-carrier-protein] S-malonyltransferase: fabD (QF118_11005).
3) From the substrate of step 1: Acetyl-CoA <=> Acetyl-[acyl-carrier protein]. Reaction R01624. No gene is listed for this step.
4) Acetyl-[acyl-carrier protein] + Malonyl-[acyl-carrier protein] <=> Acetoacetyl-[acp]. Reaction R04355 (fabB, fabF), as in step 1 of module M00083.
- Alternative to steps 3-4: Acetyl-CoA + Malonyl-[acyl-carrier protein] <=> Acetoacetyl-[acp]. Acetyl-CoA + Malonyl-[acyl-carrier protein] <=> Acetoacetyl-[acp] + CoA + CO2 (R10707, EC 2.3.1.180). Catalysed by 3-oxoacyl-[acyl-carrier-protein] synthase III: QF118_02905, QF118_02910, QF118_02935, QF118_12500.

dTDP-L-Rha biosynthesis, Glc-1P => dTDP-L-Rha (module M00793, complete in this genome):
1) D-Glucose 1-phosphate <=> dTDP-glucose. dTTP + D-Glucose 1-phosphate <=> Diphosphate + dTDP-glucose (R02328, EC 2.7.7.24). Catalysed by glucose-1-phosphate thymidylyltransferase: rfbA (QF118_19710).
2) dTDP-glucose <=> dTDP-4-oxo-6-deoxy-D-glucose. dTDP-glucose <=> dTDP-4-oxo-6-deoxy-D-glucose + H2O (R06513, EC 4.2.1.46). Catalysed by dTDP-glucose 4,6-dehydratase: rfbB (QF118_19720).
3) dTDP-4-oxo-6-deoxy-D-glucose <=> dTDP-4-dehydro-beta-L-rhamnose (R06514, EC 5.1.3.13). Catalysed by dTDP-4-dehydrorhamnose 3,5-epimerase: rfbC (QF118_19725).
4) dTDP-4-dehydro-beta-L-rhamnose <=> dTDP-L-rhamnose. dTDP-L-rhamnose + NADP+ <=> dTDP-4-dehydro-beta-L-rhamnose + NADPH + H+ (R02777, EC 1.1.1.133). Catalysed by dTDP-4-dehydrorhamnose reductase: rfbD (QF118_19715).

Glycogen biosynthesis, glucose-1P => glycogen/starch (module M00854, complete in this genome):
1) D-Glucose 1-phosphate <=> UDP-glucose. UTP + D-Glucose 1-phosphate <=> Diphosphate + UDP-glucose (R00289, EC 2.7.7.9). Catalysed by UTP--glucose-1-phosphate uridylyltransferase: galU (QF118_02240).
2) UDP-glucose <=> Amylose. Reaction R00292. No gene is listed for this step.
3) From the substrate of step 1: D-Glucose 1-phosphate <=> ADP-glucose. ATP + D-Glucose 1-phosphate <=> Diphosphate + ADP-glucose (R00948, EC 2.7.7.27). Catalysed by glucose-1-phosphate adenylyltransferase: glgC (QF118_19315).
4) ADP-glucose <=> Amylose. ADP-glucose + Amylose <=> ADP + Amylose (R02421, EC 2.4.1.21). Catalysed by starch synthase: glgA (QF118_19310).
5) Amylose <=> Starch (R02110, EC 2.4.1.18). Catalysed by 1,4-alpha-glucan branching enzyme: glgB (QF118_19320).

Lipoic acid biosynthesis, plants and bacteria, octanoyl-ACP => dihydrolipoyl-E2/H (module M00881, complete in this genome):
1) Octanoyl-[acp] <=> [Lipoyl-carrier protein E2]-N6-octanoyl-L-lysine. Octanoyl-[acp] + Lipoyl-carrier protein E2 <=> [Lipoyl-carrier protein E2]-N6-octanoyl-L-lysine + Acyl-carrier protein (R12427, EC 2.3.1.181). Catalysed by lipoyl(octanoyl) transferase: lipB (QF118_15560).
2) [Lipoyl-carrier protein E2]-N6-octanoyl-L-lysine <=> Enzyme N6-(dihydrolipoyl)lysine. [Lipoyl-carrier protein E2]-N6-octanoyl-L-lysine + [Fe-S] cluster scaffold protein carrying a [4Fe-4S]2+ cluster + 2 S-Adenosyl-L-methionine + 2 Reduced [2Fe-2S] ferredoxin + 8 H+ <=> Enzyme N6-(dihydrolipoyl)lysine + [Fe-S] cluster scaffold protein + 2 Hydrogen sulfide + 4 Fe2+ + 2 L-Methionine + 2 5'-Deoxyadenosine + 2 Oxidized [2Fe-2S] ferredoxin (R12423, EC 2.8.1.8). Catalysed by lipoyl synthase: lipA (QF118_14520).
3) From the substrate of step 1: Octanoyl-[acp] <=> [Glycine cleavage system H]-N6-octanoyl-L-lysine. Octanoyl-[acp] + Glycine cleavage system H <=> [Glycine cleavage system H]-N6-octanoyl-L-lysine + Acyl-carrier protein (R12428, EC 2.3.1.181). Catalysed by lipoyl(octanoyl) transferase: lipB.
4) [Glycine cleavage system H]-N6-octanoyl-L-lysine <=> Dihydrolipoylprotein. [Glycine cleavage system H]-N6-octanoyl-L-lysine + [Fe-S] cluster scaffold protein carrying a [4Fe-4S]2+ cluster + 2 S-Adenosyl-L-methionine + 2 Reduced [2Fe-2S] ferredoxin + 8 H+ <=> Dihydrolipoylprotein + [Fe-S] cluster scaffold protein + 2 Hydrogen sulfide + 4 Fe2+ + 2 L-Methionine + 2 5'-Deoxyadenosine + 2 Oxidized [2Fe-2S] ferredoxin (R12424, EC 2.8.1.8). Catalysed by lipoyl synthase: lipA.

Guanine ribonucleotide degradation, GMP => Urate (module M00959, complete in this genome):
1) GMP <=> Guanosine. GMP + H2O <=> Guanosine + Orthophosphate (R01227, EC 3.1.3.5). Catalysed by 5'/3'-nucleotidase: surE; 5'-nucleotidase / UDP-sugar diphosphatase: QF118_08040.
2) Guanosine <=> Guanine. Guanosine + Orthophosphate <=> Guanine + alpha-D-Ribose 1-phosphate (R02147, EC 2.4.2.1). Catalysed by purine-nucleoside phosphorylase: deoD; purine-nucleoside/S-methyl-5'-thioadenosine phosphorylase / adenosine deaminase: pgeF.
3) Guanine <=> Xanthine. Guanine + H2O <=> Xanthine + Ammonia (R01676, EC 3.5.4.3). Catalysed by guanine deaminase: guaD (QF118_15950).
4) Xanthine <=> Urate. Reaction R02103 (xdhA, xdhB), as in step 7 of module M00958.

Serine biosynthesis, glycerate-3P => serine (module M00020, complete in this genome):
1) 3-Phospho-D-glycerate <=> 3-Phosphonooxypyruvate. 3-Phospho-D-glycerate + NAD+ <=> 3-Phosphonooxypyruvate + NADH + H+ (R01513, EC 1.1.1.95). Catalysed by D-3-phosphoglycerate dehydrogenase / 2-oxoglutarate reductase: QF118_00750, serA (QF118_14315).
